D-Arginine and D-ornithine metabolism in an organism or community that the file does not name
Subsystem of PS_utrecht_gapfilled_RCH2-glucose (NJPBioInfoProjects/bf768_final_project_psimiae_database), a genome-scale metabolic model of an organism or community that the file does not name. It holds 3 reactions.
The model file names no subsystems; reactions are grouped by the subsystem or pathway that their identifiers have in BiGG, VMH, KEGG or MetaCyc, so a group may be only a fragment of its pathway.

1. D-threo-2,4-diaminopentanoate:NAD+ oxidoreductase (deaminating) (rxn02930_c0), EC 1.4.1.12
   2-Amino-4-oxopentanoate + NADH + NH3 + H+ -> H2O + 2,4-Diaminopentanoate + NAD  (cytosol)

2. D-Ornithine 4,5-aminomutase (rxn01780_c0), EC 5.4.3.5
   2,4-Diaminopentanoate -> D-Ornithine  (cytosol)

3. ornithine racemase (rxn00472_c0), EC 5.1.1.12, 5.1.1.10, 5.1.1.9
   D-Ornithine -> Ornithine  (cytosol)